One subsystem of Gut microbiome atlas model msp_0378, a genome-scale metabolic model of [Eubacterium] sp. CAG:156 (metagenomic species pangenome msp_0378): 49 reactions.
The model file names no subsystems; reactions are grouped by the subsystem or pathway that their identifiers have in BiGG, VMH, KEGG or MetaCyc, so a group may be only a fragment of its pathway.

1. Acetyl-CoA:carbon-dioxide ligase (ADP-forming), EC 6.4.1.2
   ATP + Acetyl-CoA + H2CO3 ⇌ ADP + Phosphate + H+ + Malonyl-CoA  (cytosol)

2. malonyl-ACP:[acyl-carrier-protein] transferase, EC 2.3.1.0, 2.3.1.39, 2.3.1.85, 2.3.1.86
   Malonyl-CoA + ACP ⇌ CoA + Malonyl-acyl-carrierprotein-  (cytosol)

3. Octanoyl-[acyl-carrier protein]:malonyl-[acyl-carrier-protein], EC 2.3.1.41, 2.3.1.85, 2.3.1.86, 2.3.1.179, 2.3.1.180
   H+ + Octanoyl-ACP + Malonyl-acyl-carrierprotein- → CO2 + 3-oxodecanoyl-acp + ACP  (cytosol)

4. (3R)-3-Hydroxydecanoyl-[acyl-carrier-protein]:NADP+ oxidoreductase, EC 1.1.1.100, 2.3.1.85, 2.3.1.86
   NADPH + H+ + 3-oxodecanoyl-acp → NADP + (R)-3-Hydroxydecanoyl-[acyl-carrier protein]  (cytosol)

5. (3R)-3-Hydroxybutanoyl-[acyl-carrier-protein] hydro-lyase, EC 2.3.1.85, 2.3.1.86, 4.2.1.58, 4.2.1.60, 4.2.1.61
   (R)-3-Hydroxydecanoyl-[acyl-carrier protein] ⇌ H2O + (2E)-Decenoyl-[acp]  (cytosol)

6. Decanoyl-[acyl-carrier protein]:malonyl-CoA, EC 1.3.1.9, 2.3.1.86
   NADH + H+ + (2E)-Decenoyl-[acp] → NAD + Decanoyl-ACP  (cytosol)

7. Decanoyl-[acyl-carrier protein]:malonyl-[acyl-carrier-protein], EC 2.3.1.41, 2.3.1.85, 2.3.1.86, 2.3.1.179, 2.3.1.180
   H+ + Decanoyl-ACP + Malonyl-acyl-carrierprotein- → CO2 + 3-oxododecanoyl-acp + ACP  (cytosol)

8. (3R)-3-Hydroxydodecanoyl-[acyl-carrier-protein]:NADP+ oxidoreductase, EC 1.1.1.100, 2.3.1.85, 2.3.1.86
   NADPH + H+ + 3-oxododecanoyl-acp → NADP + D-3-Hydroxydodecanoyl-[acp]  (cytosol)

9. (3R)-3-Hydroxybutanoyl-[acyl-carrier-protein] hydro-lyase, EC 2.3.1.85, 2.3.1.86, 4.2.1.58, 4.2.1.60, 4.2.1.61
   D-3-Hydroxydodecanoyl-[acp] ⇌ H2O + (2E)-Dodecenoyl-[acp]  (cytosol)

10. Dodecanoyl-[acyl-carrier protein]:malonyl-CoA, EC 1.3.1.9, 2.3.1.86
   NADH + H+ + (2E)-Dodecenoyl-[acp] → NAD + Dodecanoyl-ACP  (cytosol)

11. dodecanoyl-[acyl-carrier-protein]:malonyl-[acyl-carrier-protein], EC 2.3.1.41, 2.3.1.85, 2.3.1.86, 2.3.1.179, 2.3.1.180
   H+ + Dodecanoyl-ACP + Malonyl-acyl-carrierprotein- → CO2 + 3-oxotetradecanoyl-acp + ACP  (cytosol)

12. (3R)-3-Hydroxytetradecanoyl-[acyl-carrier-protein]:NADP+, EC 1.1.1.100, 2.3.1.85, 2.3.1.86
   NADPH + H+ + 3-oxotetradecanoyl-acp → NADP + HMA  (cytosol)

13. (3R)-3-Hydroxypalmitoyl-[acyl-carrier-protein] hydro-lyase, EC 2.3.1.85, 2.3.1.86, 4.2.1.61
   HMA ⇌ H2O + (2E)-Tetradecenoyl-[acp]  (cytosol)

14. Tetradecanoyl-[acyl-carrier protein]:malonyl-CoA, EC 1.3.1.9, 2.3.1.86
   NADH + H+ + (2E)-Tetradecenoyl-[acp] → NAD + Myristoyl-ACP  (cytosol)

15. Tetradecanoyl-[acyl-carrier protein]:malonyl-[acyl-carrier-protein], EC 2.3.1.41, 2.3.1.85, 2.3.1.86, 2.3.1.179, 2.3.1.180
   H+ + Myristoyl-ACP + Malonyl-acyl-carrierprotein- → CO2 + 3-oxohexadecanoyl-acp + ACP  (cytosol)

16. (3R)-3-Hydroxypalmitoyl-[acyl-carrier-protein]:NADP+ oxidoreductase, EC 1.1.1.100, 2.3.1.85, 2.3.1.86
   NADPH + H+ + 3-oxohexadecanoyl-acp → NADP + R-3-hydroxypalmitoyl-acyl-carrierprotein-  (cytosol)

17. (3R)-3-Hydroxypalmitoyl-[acyl-carrier-protein] hydro-lyase, EC 2.3.1.85, 2.3.1.86, 4.2.1.61
   R-3-hydroxypalmitoyl-acyl-carrierprotein- ⇌ H2O + (2E)-Hexadecenoyl-[acp]  (cytosol)

18. Hexadecanoyl-[acyl-carrier protein]:malonyl-CoA, EC 1.3.1.9, 2.3.1.86
   NADH + H+ + (2E)-Hexadecenoyl-[acp] → NAD + hexadecanoyl-acp  (cytosol)

19. Oleoyl-[acyl-carrier-protein] hydrolase, EC 2.3.1.85, 3.1.2.14
   H2O + hexadecanoyl-acp → H+ + Palmitate + ACP  (cytosol)

20. Palmitate:CoA ligase (AMP-forming), EC 6.2.1.3
   ATP + CoA + H+ + Palmitate → PPi + AMP + Palmitoyl-CoA  (cytosol)

21. acetyl-CoA:[acyl-carrier-protein] S-acetyltransferase, EC 2.3.1.179, 2.3.1.180, 2.3.1.38, 2.3.1.41, 2.3.1.85, 2.3.1.86
   Acetyl-CoA + ACP ⇌ CoA + Acetyl-ACP  (cytosol)

22. Acyl-[acyl-carrier-protein]:malonyl-[acyl-carrier-protein], EC 2.3.1.41, 2.3.1.85, 2.3.1.86, 2.3.1.179, 2.3.1.180
   H+ + Malonyl-acyl-carrierprotein- + Acetyl-ACP → CO2 + Acetoacetyl-ACP + ACP  (cytosol)

23. (3R)-3-Hydroxybutanoyl-[acyl-carrier protein]:NADP+ oxidoreductase, EC 1.1.1.100, 2.3.1.85, 2.3.1.86
   NADP + (R)-3-Hydroxybutanoyl-[acyl-carrier protein] ⇌ NADPH + H+ + Acetoacetyl-ACP  (cytosol)

24. Hexadecanoyl-[acyl-carrier protein:malonyl-CoA, EC 1.3.1.10, 2.3.1.85
   NADPH + H+ + (2E)-Hexadecenoyl-[acp] → NADP + hexadecanoyl-acp  (cytosol)

25. fatty-acyl-ACP hydrolase, EC 3.1.2.14
   H2O + Myristoyl-ACP → H+ + Myristic acid + ACP  (cytosol)

26. Tetradecanoyl-[acyl-carrier protein]:malonyl-CoA, EC 1.3.1.10, 2.3.1.85
   NADPH + H+ + (2E)-Tetradecenoyl-[acp] → NADP + Myristoyl-ACP  (cytosol)

27. Dodecanoyl-[acyl-carrier-protein] hydrolase, EC 3.1.2.21, 3.1.2.14
   H2O + Dodecanoyl-ACP → H+ + ddca + ACP  (cytosol)

28. Dodecanoyl-[acyl-carrier protein]: malonyl-CoA, EC 1.3.1.10, 2.3.1.85
   NADPH + H+ + (2E)-Dodecenoyl-[acp] → NADP + Dodecanoyl-ACP  (cytosol)

29. fatty-acyl-ACP hydrolase, EC 3.1.2.14, 3.1.2.-
   H2O + Decanoyl-ACP → H+ + Decanoate + ACP  (cytosol)

30. Decanoyl-[acyl-carrier protein]:malonyl-CoA, EC 1.3.1.10, 2.3.1.85
   NADPH + H+ + (2E)-Decenoyl-[acp] → NADP + Decanoyl-ACP  (cytosol)

31. butyryl-[acyl-carrier protein]:malonyl-[acyl-carrier-protein], EC 2.3.1.41, 2.3.1.85, 2.3.1.86, 2.3.1.179, 2.3.1.180
   H+ + Butyryl-ACP + Malonyl-acyl-carrierprotein- → CO2 + 3-Oxohexanoyl-[acp] + ACP  (cytosol)

32. (3R)-3-Hydroxyhexanoyl-[acyl-carrier-protein]:NADP+ oxidoreductase, EC 1.1.1.100, 2.3.1.85, 2.3.1.86
   NADPH + H+ + 3-Oxohexanoyl-[acp] → NADP + D-3-Hydroxyhexanoyl-[acp]  (cytosol)

33. (3R)-3-Hydroxybutanoyl-[acyl-carrier-protein] hydro-lyase, EC 2.3.1.85, 2.3.1.86, 4.2.1.58
   D-3-Hydroxyhexanoyl-[acp] ⇌ H2O + (2E)-Hexenoyl-[acp]  (cytosol)

34. Hexanoyl-[acyl-carrier protein]:malonyl-CoA, EC 1.3.1.9, 2.3.1.86
   NADH + H+ + (2E)-Hexenoyl-[acp] → NAD + Hexanoyl-ACP  (cytosol)

35. hexanoyl-[acyl-carrier protein]:malonyl-[acyl-carrier-protein], EC 2.3.1.41, 2.3.1.85, 2.3.1.86, 2.3.1.179, 2.3.1.180
   H+ + Hexanoyl-ACP + Malonyl-acyl-carrierprotein- → CO2 + 3-oxooctanoyl-acp + ACP  (cytosol)

36. (3R)-3-Hydroxyoctanoyl-[acyl-carrier-protein]:NADP+ oxidoreductase, EC 1.1.1.100, 2.3.1.85, 2.3.1.86
   NADPH + H+ + 3-oxooctanoyl-acp → NADP + (R)-3-Hydroxyoctanoyl-[acyl-carrier protein]  (cytosol)

37. (3R)-3-Hydroxybutanoyl-[acyl-carrier-protein] hydro-lyase, EC 2.3.1.85, 2.3.1.86, 4.2.1.58, 4.2.1.59, 4.2.1.61
   (R)-3-Hydroxyoctanoyl-[acyl-carrier protein] ⇌ H2O + (2E)-Octenoyl-[acp]  (cytosol)

38. Octanoyl-[acyl-carrier protein]:malonyl-CoA, EC 1.3.1.9, 2.3.1.86
   NADH + H+ + (2E)-Octenoyl-[acp] → NAD + Octanoyl-ACP  (cytosol)

39. fatty-acyl-ACP hydrolase, EC 3.1.2.14, 3.1.2.-
   H2O + Octanoyl-ACP → H+ + octanoate + ACP  (cytosol)

40. Octanoyl-[acyl-carrier protein]:malonyl-CoA, EC 1.3.1.10, 2.3.1.85
   NADPH + H+ + (2E)-Octenoyl-[acp] → NADP + Octanoyl-ACP  (cytosol)

41. Hexanoyl-[acyl-carrier protein]:oxoacyl- and enoyl-reducing and, EC 1.3.1.10, 2.3.1.85
   NADPH + H+ + (2E)-Hexenoyl-[acp] → NADP + Hexanoyl-ACP  (cytosol)

42. (3R)-3-Hydroxybutanoyl-[acyl-carrier-protein] hydro-lyase, EC 4.2.1.58
   (R)-3-Hydroxybutanoyl-[acyl-carrier protein] ⇌ H2O + But-2-enoyl-[acyl-carrier protein]  (cytosol)

43. Butyryl-[acyl-carrier protein]:malonyl-CoA, EC 1.3.1.9, 2.3.1.86
   NADH + H+ + But-2-enoyl-[acyl-carrier protein] → NAD + Butyryl-ACP  (cytosol)

44. Butyryl-[acyl-carrier protein]:malonyl-CoA, EC 1.3.1.10
   NADPH + H+ + But-2-enoyl-[acyl-carrier protein] → NADP + Butyryl-ACP  (cytosol)

45. Oleoyl-[acyl-carrier-protein] hydrolase, EC 3.1.2.14
   H2O + Octadecenoyl-ACP → H+ + Oleate + ACP  (cytosol)

46. 3oxoacyl-acp reductase (c18:0), EC 1.1.1.100
   NADPH + H+ + 3-Oxostearoyl-[acp] → NADP + 3-Hydroxystearoyl-[acp]  (cytosol)

47. 3hydroxyacyl-acp dehydratase (c18:0), EC 4.2.1.-
   H2O + (2E)-Octadecenoyl-[acp] → 3-Hydroxystearoyl-[acp]  (cytosol)

48. rxn07579, EC 1.3.1.-
   NADH + H+ + (2E)-Octadecenoyl-[acp] → NAD + Stearoyl-[acyl-carrier protein]  (cytosol)

49. fatty-acyl-ACP hydrolase, EC 3.1.2.14
   H2O + Octadecanoyl-ACP → H+ + ocdca + ACP  (cytosol)

Subsystem: Fatty acid biosynthesis